AGORA2 Bacillus cereus VD133: Steroid metabolism
Organism: Bacillus cereus VD133
4 reactions and 5 genes.

reaction | equation | compartment | EC | gene rule | PMID
Acetyl-CoA:cortisol O-acetyltransferase | Acetyl-CoA + cortisol <-> Coenzyme A + Hydrocortisone acetate | cytosol | - | WP_000476497.1 | -
3alpha,7alpha,24-trihydroxy-5beta-cholestanoyl-CoA oxidoreductase (NAD) | 25(S)-trihydroxycoprostanoyl-CoA + Nicotinamide adenine dinucleotide <-> 3a,7a-Dihydroxy-5b-24-oxocholestanoyl-CoA + proton + Nicotinamide adenine dinucleotide - reduced | cytosol | - | WP_000486378.1 or IIU_RS18310 | -
cholesterol ester acylhydrolase | Water + cholesterol ester <-> R total 2 position + cholesterol + proton | cytosol | - | IIU_RS10290 | -
ergosterol:NADP+ D24(241)-oxidoreductase | Ergosterol + Nicotinamide adenine dinucleotide phosphate <-> Ergosta-5,7,22,24,(28)-tetraen-3beta-ol + proton + Nicotinamide adenine dinucleotide phosphate - reduced | cytosol | - | WP_000008043.1 | -